Nitrogen metabolism in an organism or community that the file does not name
Subsystem of C2R02 (sirno/niche_expansion_data), a genome-scale metabolic model of an organism or community that the file does not name. It holds 10 reactions and 13 genes.
The model file names no subsystems; reactions are grouped by the subsystem or pathway that their identifiers have in BiGG, VMH, KEGG or MetaCyc, so a group may be only a fragment of its pathway.

reaction | equation | compartment | EC | gene rule | PMID
Allantoinase | Allantoin + H2O -> Allantoate + H+ | cytosol | 3.5.2.5 | SEED_fig_6666666_304726_peg_1211 or SEED_fig_6666666_304726_peg_1414 or SEED_fig_6666666_304726_peg_3300 or SEED_fig_6666666_304726_peg_4817 | -
Nitrous oxide reductase (nadh) | H+ + Nitrous oxide + NADH -> H2O + NAD+ + Nitrogen | cytosol | 1.7.99.6 | - | -
Nitrogenase | 16 ATP + 16 H2O + 4 Ferredoxin (reduced form 4:2) + Nitrogen -> 16 ADP + 6 H+ + H2 + 2 Ammonium + 16 Phosphate + 4 Ferredoxin (oxidized form 4:2) | cytosol | - | SEED_fig_6666666_304726_peg_742 | -
Nitrate reductase (Ubiquinol-8) | Ubiquinol-8 [cytosol] + Nitrate [periplasm] -> Ubiquinone-8 [cytosol] + H2O [periplasm] + Nitrite [periplasm] | several | - | SEED_fig_6666666_304726_peg_4972 and SEED_fig_6666666_304726_peg_4973 and SEED_fig_6666666_304726_peg_4974 | -
Nitrate reductase (Menaquinol-8) (periplasm) | Menaquinol 8 [cytosol] + Nitrate [periplasm] -> Menaquinone 8 [cytosol] + H2O [periplasm] + Nitrite [periplasm] | several | 1.7.99.4 | SEED_fig_6666666_304726_peg_4972 and SEED_fig_6666666_304726_peg_4973 and SEED_fig_6666666_304726_peg_4974 | -
Nitric oxide dioxygenase | NADH + 2 Nitric oxide + 2 O2 -> H+ + NAD+ + 2 Nitrate | cytosol | 1.14.12.17 | SEED_fig_6666666_304726_peg_2585 | -
Ferredoxin-nitrate reductase | 2 H+ + Nitrate + 2 Reduced ferredoxin -> H2O + Nitrite + 2 Oxidized ferredoxin | cytosol | 1.7.7.2 | SEED_fig_6666666_304726_peg_1731 | -
Nitric oxide dioxygenase | NADPH + 2 Nitric oxide + 2 O2 -> H+ + NADP+ + 2 Nitrate | cytosol | 1.14.12.17 | SEED_fig_6666666_304726_peg_2585 | -
Nitric Oxide reductase (cytochrome b) periplasmic | Menaquinol 8 [cytosol] + 2 Nitric oxide [periplasm] -> Menaquinone 8 [cytosol] + H2O [periplasm] + Nitrous oxide [periplasm] | several | - | SEED_fig_6666666_304726_peg_1487 | -
Ureidoglycolate hydrolase | 2 H+ + H2O + (-)-Ureidoglycolate -> CO2 + Glyoxylate + 2 Ammonium | cytosol | 3.5.3.19 | SEED_fig_6666666_304726_peg_1207 or SEED_fig_6666666_304726_peg_4724 | -